One subsystem of SRR9275463.asm1 (Gibbons-Lab/2021_microbiome_course_data), a genome-scale metabolic model of an organism or community that the file does not name: 18 reactions and 15 genes.
The model file names no subsystems; reactions are grouped by the subsystem or pathway that their identifiers have in BiGG, VMH, KEGG or MetaCyc, so a group may be only a fragment of its pathway.

1. 4-(cytidine 5'-diphospho)-2-C-methyl-D-erythritol kinase
   4-(cytidine 5'-diphospho)-2-C-methyl-D-erythritol + ATP → 2-phospho-4-(cytidine 5'-diphospho)-2-C-methyl-D-erythritol + ADP + H+  (cytosol)
   Genes: k141_69_18

2. Dephospho-CoA kinase
   ATP + Dephospho-CoA → ADP + Coenzyme A + H+  (cytosol)
   Genes: k141_42_15

3. ATP:GTP 3'-diphosphotransferase, EC 2.7.6.5
   ATP + GTP → AMP + Guanosine 3'-diphosphate 5'-triphosphate + H+  (cytosol)
   Genes: k141_2_125 or k141_2_159

4. Hydroxymethylpyrimidine kinase (ATP)
   4-Amino-5-hydroxymethyl-2-methylpyrimidine + ATP → 4-Amino-2-methyl-5-phosphomethylpyrimidine + ADP + H+  (cytosol)
   Genes: k141_77_16

5. Lipoate-ATP adenylate transferase
   ATP + H+ + Lipoate → Lipoyl-AMP + Diphosphate  (cytosol)
   Genes: k141_67_50

6. NAD kinase
   ATP + Nicotinamide adenine dinucleotide → ADP + Nicotinamide adenine dinucleotide phosphate + H+  (cytosol)
   Genes: k141_42_64

7. Phosphopantothenate-cysteine ligase
   D-4'-Phosphopantothenate + CTP + L-Cysteine → N-((R)-4-Phosphopantothenoyl)-L-cysteine + CMP + Diphosphate + H+  (cytosol)

8. Pyridoxal kinase
   ATP + Pyridoxal → ADP + Pyridoxal 5'-phosphate + H+  (cytosol)
   Genes: k141_77_16

9. Riboflavin kinase
   ATP + Riboflavin C17H20N4O6 → ADP + FMN C17H19N4O9P + H+  (cytosol)
   Genes: k141_9_11

10. FMN adenylyltransferase
   ATP + FMN C17H19N4O9P + H+ → Flavin adenine dinucleotide oxidized + Diphosphate  (cytosol)
   Genes: k141_9_11

11. Riboflavin synthase
   4-(1-D-Ribitylamino)-5-aminouracil + 3,4-dihydroxy-2-butanone 4-phosphate → 6,7-Dimethyl-8-(1-D-ribityl)lumazine + 2 H2O + Phosphate  (cytosol)

12. Staphyloferrin A Mediated Iron Acquisition
   Fe2+ + Staphyloferrin A ⇌ Iron bound extracellular staphyloferrin A  (extracellular space)
   Genes: k141_42_19

13. Staphyloferrin B Mediated Iron Acquisition
   Fe2+ + Staphyloferrin B ⇌ Iron bound extracellular staphyloferrin B  (extracellular space)
   Genes: k141_42_19

14. Hydrogen peroxide reductase (thioredoxin), EC 1.11.1.15, 1.11.1.16
   Hydrogen peroxide + Reduced thioredoxin → 2 H2O + Oxidized thioredoxin  (cytosol)
   Genes: k141_67_58 or k141_69_56 or k141_78_24 or (k141_67_58 and k141_69_56)

15. Thiazole phosphate synthesis
   ATP + L-Cysteine + 1-deoxy-D-xylulose 5-phosphate + L-Tyrosine → 4-Hydroxy-benzyl alcohol + 4-Methyl-5-(2-phosphoethyl)-thiazole + L-Alanine + AMP + CO2 + H2O + Diphosphate + H+  (cytosol)
   Genes: k141_2_97

16. Glycine-cleavage complex
   GcvH N6-(lipoyl)lysine + Glycine + H+ → CO2 + S-Aminomethyldihydrolipoylprotein (gcvH)  (cytosol)
   Genes: k141_67_54

17. Glycine cleavage complex
   S-Aminomethyldihydrolipoylprotein (gcvH) + 5,6,7,8-Tetrahydrofolate → Dihydrolipolprotein (gcvH) + 5,10-Methylenetetrahydrofolate + Ammonium  (cytosol)
   Genes: k141_67_54

18. Glycine-cleavage complex
   Dihydrolipolprotein (gcvH) + Nicotinamide adenine dinucleotide ⇌ GcvH N6-(lipoyl)lysine + H+ + Nicotinamide adenine dinucleotide - reduced  (cytosol)
   Genes: k141_42_96 and k141_67_54

Subsystem: Cofactor and Prosthetic Group Metabolism